Alanine and Aspartate Metabolism in an organism or community that the file does not name
Subsystem of EColiCore2_deFBA (YannickDuport/rdeFBA-Variability), a genome-scale metabolic model of an organism or community that the file does not name. It holds 3 reactions and 3 genes.
The model file names no subsystems; reactions are grouped by the subsystem or pathway that their identifiers have in BiGG, VMH, KEGG or MetaCyc, so a group may be only a fragment of its pathway.

reaction | equation | compartment | EC | gene rule | PMID
ALAR: Alanine racemase | L-Alanine ⇌ D-Alanine | cytosol | 5.1.1.1 | R_ALAR_enzyme_gene | -
ASNS2: Asparagine synthetase | L-Aspartate + ATP C10H12N5O13P3 + Ammonium ⇌ AMP C10H12N5O7P + L-Asparagine + H+ + Diphosphate | cytosol | 6.3.1.1, 6.3.5.4 | R_ASNS2_enzyme_gene | -
ASPTA: Aspartate transaminase | 2-Oxoglutarate + L-Aspartate ⇌ L-Glutamate + Oxaloacetate | cytosol | 2.6.1.1 | R_ASPTA_enzyme_gene | -